Integrated stress response (ISR) signaling pathway - Streptococcus constellatus subsp. pharyngis C818
KEGG pathway scos04156
Organism: Streptococcus constellatus subsp. pharyngis C818 (Prokaryotes > Bacteria > Bacilli > Streptococcus)
Genes are placed on KEGG's reference pathway by orthology. The organism may not use every step.
Class: Cellular Processes > Cell growth and death

[Genes]
* trnaM (SCR2_0030): tRNA-Met [K14230]
* trnaM (SCR2_0031): tRNA-Met [K14230]
* trnaM (SCR2_0033): tRNA-Met [K14230]
* trnaM (SCR2_1725): tRNA-Met [K14230]
* dnaK (SCR2_1574): heat shock protein 70/molecular chaperone DnaK [K04043]
* groL (SCR2_1645): 60 kDa chaperonin [K04077; EC 5.6.1.7]
